Thiamine metabolism in Prevotella melaninogenica ATCC 25845
Subsystem of 553174.6 (emmamglass/PATHGENN), a genome-scale metabolic model of Prevotella melaninogenica ATCC 25845. It holds 8 reactions and 12 genes.
The model file names no subsystems; reactions are grouped by the subsystem or pathway that their identifiers have in BiGG, VMH, KEGG or MetaCyc, so a group may be only a fragment of its pathway.
Identifiers like pdn:HMPREF9137_0302 are KEGG genes, often of other species, which seem to stand in for this genome's matching genes.

- Toxopyrimidine + ATP <=> ADP + H+ + 4-Amino-5-phosphomethyl-2-methylpyrimidine in the cytosol. Hydroxymethylpyrimidine Kinase (Phosphorylating) (EC 2.7.1.49), encoded by pdn:HMPREF9137_0302 or pmz:HMPREF0659_A5797 or pmz:HMPREF0659_A6270.
- 4-Amino-5-phosphomethyl-2-methylpyrimidine + ATP <=> ADP + 4-Amino-2-methyl-5-diphosphomethylpyrimidine in the cytosol. Hydroxymethylpyrimidine Phosphokinase (EC 2.7.4.7), encoded by pdn:HMPREF9137_0302 or pmz:HMPREF0659_A5797 or pmz:HMPREF0659_A6270.
- 4-Methyl-5--2-phosphoethyl-thiazole + 4-Amino-2-methyl-5-diphosphomethylpyrimidine + H+ <=> Thiamine phosphate + PPi in the cytosol. Tmp-Ppase (EC 2.5.1.3), encoded by pmz:HMPREF0659_A5801 or pmz:HMPREF0659_A6684 or pmz:HMPREF0659_A5798.
- H2O + Thiamine phosphate => Thiamin + Phosphate + H+ in the cytosol. Rxnqt-4191.D (EC 3.1.3.-, 3.1.3.100, 3.1.3.2), encoded by llm:llmg_1854 or pmz:HMPREF0659_A6042 or psuu:Psuf_007680.
- ATP + Thiamin <=> AMP + TPP + H+ in the cytosol. Thiamine Pyrophosphokinase (EC 2.7.6.2), encoded by pmz:HMPREF0659_A6426.
- H2O + TPP <=> Phosphate + H+ + Thiamine phosphate in the cytosol. Thiamin Diphosphate Phosphohydrolase (EC 3.6.1.15), encoded by pmz:HMPREF0659_A6042 or psuu:Psuf_007680.
- ATP + Thiamine phosphate => ADP + TPP in the cytosol. ATP:thiamin-phosphate phosphotransferase (EC 2.7.4.16), encoded by pmz:HMPREF0659_A5846.
- Pyruvate + H+ + Glyceraldehyde3-phosphate => 1-deoxy-D-xylulose5-phosphate + CO2 in the cytosol. 1-Deoxy-D-Xylulose-5-Phosphate Synthase (EC 2.2.1.7), encoded by pmz:HMPREF0659_A6139.

Genes: pmz:HMPREF0659_A5801, pmz:HMPREF0659_A6684, pmz:HMPREF0659_A5798, pdn:HMPREF9137_0302, pmz:HMPREF0659_A5797, pmz:HMPREF0659_A6270, llm:llmg_1854, pmz:HMPREF0659_A6042, psuu:Psuf_007680, pmz:HMPREF0659_A6139, pmz:HMPREF0659_A6426, pmz:HMPREF0659_A5846